Branched Chain Amino Acid Biosynthesis in an organism or community that the file does not name
Subsystem of 2015_07_29_model (marichards/methanococcus), a genome-scale metabolic model of an organism or community that the file does not name. It holds 8 reactions and 6 genes.

reaction | equation | compartment | EC | gene rule | PMID
L-Leucine:2-oxoglutarate aminotransferase | 2-Oxoglutarate + L-Leucine <-> L-Glutamate + 4MOP | cytosol | 2.6.1.42, 2.6.1.6, 2.6.1.67 | mmp0132 | -
2,3-Dihydroxy-3-methylbutanoate hydro-lyase | 2_3-Dihydroxy-isovalerate -> H2O + 3-Methyl-2-oxobutanoate | cytosol | 4.2.1.9 | mmp0318 | -
3-Carboxy-3-hydroxy-4-methylpentanoate 3-methyl-2-oxobutanoate-lyase | Acetyl-CoA + H2O + 3-Methyl-2-oxobutanoate -> H + CoA + 2-Isopropylmalate | cytosol | 2.3.3.13, 4.1.3.12 | mmp1063 | -
2-Isopropylmalate hydro-lyase | 2-Isopropylmalate <-> H2O + 2-Isopropylmaleate | cytosol | 4.2.1.33 | mmp0136 or mmp1149 | -
3-Isopropylmalate hydro-lyase | 3-Isopropylmalate <-> H2O + 2-Isopropylmaleate | cytosol | 4.2.1.33 | mmp1149 and mmp0136 | -
(R)-2,3-Dihydroxy-3-methylpentanoate hydro-lyase | 2_3-Dihydroxy-3-methylvalerate -> H2O + 3MOP | cytosol | 4.2.1.9 | mmp0318 | -
3-Isopropylmalate:NAD+ oxidoreductase | NAD + 3-Isopropylmalate <-> H + NADH + 2-isopropyl-3-oxosuccinate | cytosol | 1.1.1.85 | mmp0539 | -
L-threonine ammonia-lyase | L-Threonine -> NH3 + 2-Oxobutyrate | cytosol | 4.3.1.19 | - | -